One subsystem of Path2Models BMID000000142671, a genome-scale metabolic model of Bacillus subtilis BEST7613: 7 reactions and 2 genes.
The model assigns no subsystems; reactions are grouped by the KEGG pathway of their KEGG reaction, so a group may be only a fragment of its pathway. Arrows are two-way because the pipeline did not curate directions.

1. 4-carboxymethylenebut-2-en-4-olide lactonohydrolase, EC 3.1.1.45
   H2O + trans-dienelactone <=> H(+) + maleylacetate  (intracellular)
   Genes: BEST7613_1977

2. 4-Carboxymethylenebut-2-en-4-olide lactonohydrolase, EC 3.1.1.45
   H2O + 4-carboxylatomethylenebut-2-en-4-olide <=> H(+) + maleylacetate  (intracellular)
   Genes: BEST7613_1977

3. Chloroacetic acid halidohydrolase, EC 3.8.1.10, 3.8.1.2, 3.8.1.3, 3.8.1.9
   H(+) + glycolate + Cl(-) <=> chloroacetate + H2O  (intracellular)
   Genes: BEST7613_0726

4. 4-carboxymethylenebut-2-en-4-olide lactonohydrolase, EC 3.1.1.45
   H2O + 2,5-dichloro-trans-dienelactone <=> H(+) + 2,5-dichloro-4-oxohex-2-enedioate(2-)  (intracellular)
   Genes: BEST7613_1977

5. R05511, EC 3.1.1.45
   H2O + cis-2-chloro-4-carboxylatomethylenebut-2-en-1,4-olide <=> H(+) + 2-chloromaleylacetate  (intracellular)
   Genes: BEST7613_1977

6. Protoanemonin lactonohydrolase, EC 3.1.1.45
   H2O + protoanemonin <=> H(+) + cis-Acetylacrylate  (intracellular)
   Genes: BEST7613_1977

7. 2,3,5-trichlorodienelactone lactonohydrolase, EC 3.1.1.45
   H2O + 2,3,5-Trichlorodienelactone <=> H(+) + 2,3,5-trichloromaleylacetic acid  (intracellular)
   Genes: BEST7613_1977

Genes: BEST7613_1977, BEST7613_0726

Subsystem: Chlorocyclohexane and chlorobenzene degradation